One subsystem of The Consensus Genome-Scale Metabolic Model of Yeast (hongzhonglu/digital_cell_course), a genome-scale metabolic model of Saccharomyces cerevisiae S288C: 141 reactions and 20 genes (part 1 of 2).

1. glycerol-3-phosphate dehydrogenase (NAD), EC 1.1.1.8
   dihydroxyacetone phosphate + H+ + NADH -> glycerol 3-phosphate + NAD  (cytoplasm)
   Genes: GPD1 [YDL022W] or GPD2 [YOL059W]
   Evidence: PMID 8196651
   KEGG R00842; MetaNetX MNXR99876

2. glycerophosphodiester phosphodiesterase (glycerophosphocholine), EC 3.1.4.46
   H2O + sn-glycero-3-phosphocholine -> choline + glycerol 3-phosphate + H+  (cytoplasm)
   Genes: GDE1 [YPL110C]
   Evidence: PMID 16141200
   KEGG R01030; MetaNetX MNXR100410

3. phosphoethanolamine cytidyltransferase, EC 2.7.7.14
   CTP + H+ + O-phosphoethanolamine -> CDP-ethanolamine + diphosphate  (cytoplasm)
   Genes: ECT1 [YGR007W]
   KEGG R02038; MetaNetX MNXR102498

4. acyl dhap reductase (16:0), ER membrane, EC 1.1.1.101
   H+ + NADPH + acylglycerone phosphate (16:0) -> NADP(+) + 1-acyl-sn-glycerol 3-phosphate (16:0)  (endoplasmic reticulum membrane)
   Genes: AYR1 [YIL124W]
   Evidence: PMID 22345606

5. acyl dhap reductase (16:1), ER membrane, EC 1.1.1.101
   H+ + NADPH + acylglycerone phosphate (16:1) -> NADP(+) + 1-acyl-sn-glycerol 3-phosphate (16:1)  (endoplasmic reticulum membrane)
   Genes: AYR1 [YIL124W]
   Evidence: PMID 22345606

6. acyl dhap reductase (18:0), ER membrane, EC 1.1.1.101
   H+ + NADPH + acylglycerone phosphate (18:0) -> NADP(+) + 1-acyl-sn-glycerol 3-phosphate (18:0)  (endoplasmic reticulum membrane)
   Genes: AYR1 [YIL124W]
   Evidence: PMID 22345606

7. acyl dhap reductase (18:1), ER membrane, EC 1.1.1.101
   H+ + NADPH + acylglycerone phosphate (18:1) -> NADP(+) + 1-acyl-sn-glycerol 3-phosphate (18:1)  (endoplasmic reticulum membrane)
   Genes: AYR1 [YIL124W]
   Evidence: PMID 22345606

8. acyl dhap reductase (16:0), lipid particle, EC 1.1.1.101
   H+ + acylglycerone phosphate (16:0) + NADPH -> 1-acyl-sn-glycerol 3-phosphate (16:0) + NADP(+)  (lipid particle)
   Genes: AYR1 [YIL124W]
   Evidence: PMID 22345606

9. acyl dhap reductase (16:1), lipid particle, EC 1.1.1.101
   H+ + acylglycerone phosphate (16:1) + NADPH -> 1-acyl-sn-glycerol 3-phosphate (16:1) + NADP(+)  (lipid particle)
   Genes: AYR1 [YIL124W]
   Evidence: PMID 22345606

10. acyl dhap reductase (18:0), lipid particle, EC 1.1.1.101
   H+ + acylglycerone phosphate (18:0) + NADPH -> 1-acyl-sn-glycerol 3-phosphate (18:0) + NADP(+)  (lipid particle)
   Genes: AYR1 [YIL124W]
   Evidence: PMID 22345606

11. acyl dhap reductase (18:1), lipid particle, EC 1.1.1.101
   H+ + acylglycerone phosphate (18:1) + NADPH -> 1-acyl-sn-glycerol 3-phosphate (18:1) + NADP(+)  (lipid particle)
   Genes: AYR1 [YIL124W]
   Evidence: PMID 22345606

12. CDP-diacylglycerol synthase (1-16:0, 2-16:1), ER membrane, EC 2.7.7.41
   H+ + phosphatidate (1-16:0, 2-16:1) + CTP <-> diphosphate + CDP-diacylglycerol (1-16:0, 2-16:1)  (endoplasmic reticulum membrane)
   Genes: CDS1 [YBR029C]
   Evidence: PMID 22345606

13. PS synthase (1-16:0, 2-16:1), ER membrane, EC 2.7.8.8
   CDP-diacylglycerol (1-16:0, 2-16:1) + L-serine -> 2 H+ + CMP + phosphatidyl-L-serine (1-16:0, 2-16:1)  (endoplasmic reticulum membrane)
   Genes: CHO1 [YER026C]
   Evidence: PMID 22345606
   Note: model.S(1281,1138) curated (PR #222)

14. CDP-diacylglycerol synthase (1-16:1, 2-16:1), ER membrane, EC 2.7.7.41
   H+ + phosphatidate (1-16:1, 2-16:1) + CTP <-> diphosphate + CDP-diacylglycerol (1-16:1, 2-16:1)  (endoplasmic reticulum membrane)
   Genes: CDS1 [YBR029C]
   Evidence: PMID 22345606

15. PS synthase (1-16:1, 2-16:1), ER membrane, EC 2.7.8.8
   CDP-diacylglycerol (1-16:1, 2-16:1) + L-serine -> 2 H+ + CMP + phosphatidyl-L-serine (1-16:1, 2-16:1)  (endoplasmic reticulum membrane)
   Genes: CHO1 [YER026C]
   Evidence: PMID 22345606
   Note: model.S(1281,1139) curated (PR #222)

16. CDP-diacylglycerol synthase (1-18:0, 2-16:1), ER membrane, EC 2.7.7.41
   H+ + phosphatidate (1-18:0, 2-16:1) + CTP <-> diphosphate + CDP-diacylglycerol (1-18:0, 2-16:1)  (endoplasmic reticulum membrane)
   Genes: CDS1 [YBR029C]
   Evidence: PMID 22345606

17. PS synthase (1-18:0, 2-16:1), ER membrane, EC 2.7.8.8
   CDP-diacylglycerol (1-18:0, 2-16:1) + L-serine -> 2 H+ + CMP + phosphatidyl-L-serine (1-18:0, 2-16:1)  (endoplasmic reticulum membrane)
   Genes: CHO1 [YER026C]
   Evidence: PMID 22345606
   Note: model.S(1281,1140) curated (PR #222)

18. CDP-diacylglycerol synthase (1-18:1, 2-16:1), ER membrane, EC 2.7.7.41
   H+ + phosphatidate (1-18:1, 2-16:1) + CTP <-> diphosphate + CDP-diacylglycerol (1-18:1, 2-16:1)  (endoplasmic reticulum membrane)
   Genes: CDS1 [YBR029C]
   Evidence: PMID 22345606

19. PS synthase (1-18:1, 2-16:1), ER membrane, EC 2.7.8.8
   CDP-diacylglycerol (1-18:1, 2-16:1) + L-serine -> 2 H+ + CMP + phosphatidyl-L-serine (1-18:1, 2-16:1)  (endoplasmic reticulum membrane)
   Genes: CHO1 [YER026C]
   Evidence: PMID 22345606
   Note: model.S(1281,1141) curated (PR #222)

20. CDP-diacylglycerol synthase (1-16:0, 2-18:1), ER membrane, EC 2.7.7.41
   H+ + phosphatidate (1-16:0, 2-18:1) + CTP <-> diphosphate + CDP-diacylglycerol (1-16:0, 2-18:1)  (endoplasmic reticulum membrane)
   Genes: CDS1 [YBR029C]
   Evidence: PMID 22345606

21. PS synthase (1-16:0, 2-18:1), ER membrane, EC 2.7.8.8
   CDP-diacylglycerol (1-16:0, 2-18:1) + L-serine -> 2 H+ + CMP + phosphatidyl-L-serine (1-16:0, 2-18:1)  (endoplasmic reticulum membrane)
   Genes: CHO1 [YER026C]
   Evidence: PMID 22345606
   Note: model.S(1281,1142) curated (PR #222)

22. CDP-diacylglycerol synthase (1-16:1, 2-18:1), ER membrane, EC 2.7.7.41
   H+ + phosphatidate (1-16:1, 2-18:1) + CTP <-> diphosphate + CDP-diacylglycerol (1-16:1, 2-18:1)  (endoplasmic reticulum membrane)
   Genes: CDS1 [YBR029C]
   Evidence: PMID 22345606

23. PS synthase (1-16:1, 2-18:1), ER membrane, EC 2.7.8.8
   CDP-diacylglycerol (1-16:1, 2-18:1) + L-serine -> 2 H+ + CMP + phosphatidyl-L-serine (1-16:1, 2-18:1)  (endoplasmic reticulum membrane)
   Genes: CHO1 [YER026C]
   Evidence: PMID 22345606
   Note: model.S(1281,1143) curated (PR #222)

24. CDP-diacylglycerol synthase (1-18:0, 2-18:1), ER membrane, EC 2.7.7.41
   H+ + phosphatidate (1-18:0, 2-18:1) + CTP <-> diphosphate + CDP-diacylglycerol (1-18:0, 2-18:1)  (endoplasmic reticulum membrane)
   Genes: CDS1 [YBR029C]
   Evidence: PMID 22345606

25. PS synthase (1-18:0, 2-18:1), ER membrane, EC 2.7.8.8
   CDP-diacylglycerol (1-18:0, 2-18:1) + L-serine -> 2 H+ + CMP + phosphatidyl-L-serine (1-18:0, 2-18:1)  (endoplasmic reticulum membrane)
   Genes: CHO1 [YER026C]
   Evidence: PMID 22345606
   Note: model.S(1281,1144) curated (PR #222)

26. CDP-diacylglycerol synthase (1-18:1, 2-18:1), ER membrane, EC 2.7.7.41
   H+ + phosphatidate (1-18:1, 2-18:1) + CTP <-> diphosphate + CDP-diacylglycerol (1-18:1, 2-18:1)  (endoplasmic reticulum membrane)
   Genes: CDS1 [YBR029C]
   Evidence: PMID 22345606

27. PS synthase (1-18:1, 2-18:1), ER membrane, EC 2.7.8.8
   CDP-diacylglycerol (1-18:1, 2-18:1) + L-serine -> 2 H+ + CMP + phosphatidyl-L-serine (1-18:1, 2-18:1)  (endoplasmic reticulum membrane)
   Genes: CHO1 [YER026C]
   Evidence: PMID 22345606
   Note: model.S(1281,1145) curated (PR #222)

28. CDP-diacylglycerol synthase (1-16:0, 2-16:1), mitochondrial membrane, EC 2.7.7.41
   phosphatidate (1-16:0, 2-16:1) + CTP + H+ <-> diphosphate + CDP-diacylglycerol (1-16:0, 2-16:1)  (mitochondrial membrane)
   Genes: CDS1 [YBR029C]
   Evidence: PMID 22345606

29. phosphatidylglycerolphosphate synthase (1-16:0, 2-16:1), mitochondrial membrane, EC 2.7.8.5
   CDP-diacylglycerol (1-16:0, 2-16:1) + glycerol 3-phosphate -> CMP + 3-(3-sn-phosphatidyl)-sn-glycerol 1-phosphate (1-16:0, 2-16:1)  (mitochondrial membrane)
   Genes: PGS1 [YCL004W]
   Evidence: PMID 22345606
   Note: model.S(1588,1228) curated (PR #222)

30. PGP phosphatase (1-16:0, 2-16:1), mitochondrial membrane, EC 3.1.3.27
   3-(3-sn-phosphatidyl)-sn-glycerol 1-phosphate (1-16:0, 2-16:1) + H2O -> 2 H+ + phosphatidylglycerol (1-16:0, 2-16:1) + phosphate  (mitochondrial membrane)
   Genes: GEP4 [YHR100C]
   Evidence: PMID 22345606
   Note: model.S(1588,1234) curated (PR #222)

31. CL synthase (1-16:0, 2-16:1, 3-16:0, 4-16:1), mitochondrial membrane, EC 2.7.8.41
   CDP-diacylglycerol (1-16:0, 2-16:1) + phosphatidylglycerol (1-16:0, 2-16:1) -> 2 H+ + CMP + cardiolipin (1-16:0, 2-16:1, 3-16:0, 4-16:1)  (mitochondrial membrane)
   Genes: CRD1 [YDL142C]
   Evidence: PMID 22345606
   Note: model.S(1588,1240) curated (PR #222)

32. CL synthase (1-16:1, 2-16:1, 3-16:0, 4-16:1), mitochondrial membrane, EC 2.7.8.41
   CDP-diacylglycerol (1-16:1, 2-16:1) + phosphatidylglycerol (1-16:0, 2-16:1) -> 2 H+ + CMP + cardiolipin (1-16:1, 2-16:1, 3-16:0, 4-16:1)  (mitochondrial membrane)
   Genes: CRD1 [YDL142C]
   Evidence: PMID 22345606
   Note: model.S(1588,1246) curated (PR #222)

33. CL synthase (1-18:0, 2-16:1, 3-16:0, 4-16:1), mitochondrial membrane, EC 2.7.8.41
   CDP-diacylglycerol (1-18:0, 2-16:1) + phosphatidylglycerol (1-16:0, 2-16:1) -> 2 H+ + CMP + cardiolipin (1-18:0, 2-16:1, 3-16:0, 4-16:1)  (mitochondrial membrane)
   Genes: CRD1 [YDL142C]
   Evidence: PMID 22345606
   Note: model.S(1588,1252) curated (PR #222)

34. CL synthase (1-18:1, 2-16:1, 3-16:0, 4-16:1), mitochondrial membrane, EC 2.7.8.41
   CDP-diacylglycerol (1-18:1, 2-16:1) + phosphatidylglycerol (1-16:0, 2-16:1) -> 2 H+ + CMP + cardiolipin (1-18:1, 2-16:1, 3-16:0, 4-16:1)  (mitochondrial membrane)
   Genes: CRD1 [YDL142C]
   Evidence: PMID 22345606
   Note: model.S(1588,1258) curated (PR #222)

35. CL synthase (1-16:0, 2-18:1, 3-16:0, 4-16:1), mitochondrial membrane, EC 2.7.8.41
   CDP-diacylglycerol (1-16:0, 2-18:1) + phosphatidylglycerol (1-16:0, 2-16:1) -> 2 H+ + CMP + cardiolipin (1-16:0, 2-18:1, 3-16:0, 4-16:1)  (mitochondrial membrane)
   Genes: CRD1 [YDL142C]
   Evidence: PMID 22345606
   Note: model.S(1588,1264) curated (PR #222)

36. CL synthase (1-16:1, 2-18:1, 3-16:0, 4-16:1), mitochondrial membrane, EC 2.7.8.41
   CDP-diacylglycerol (1-16:1, 2-18:1) + phosphatidylglycerol (1-16:0, 2-16:1) -> 2 H+ + CMP + cardiolipin (1-16:1, 2-18:1, 3-16:0, 4-16:1)  (mitochondrial membrane)
   Genes: CRD1 [YDL142C]
   Evidence: PMID 22345606
   Note: model.S(1588,1270) curated (PR #222)

37. PG phospholipase C (1-16:0, 2-16:1), mitochondrial membrane, EC 3.1.4.-
   H2O + phosphatidylglycerol (1-16:0, 2-16:1) -> 2 H+ + glycerol 3-phosphate + diglyceride (1-16:0, 2-16:1)  (mitochondrial membrane)
   Genes: PGC1 [YPL206C]
   Evidence: PMID 22345606
   Note: model.S(1588,1772) curated (PR #222)

38. phosphatidylglycerolphosphate synthase (1-16:1, 2-16:1), mitochondrial membrane, EC 2.7.8.5
   CDP-diacylglycerol (1-16:1, 2-16:1) + glycerol 3-phosphate -> CMP + 3-(3-sn-phosphatidyl)-sn-glycerol 1-phosphate (1-16:1, 2-16:1)  (mitochondrial membrane)
   Genes: PGS1 [YCL004W]
   Evidence: PMID 22345606
   Note: model.S(1588,1229) curated (PR #222)

39. PGP phosphatase (1-16:1, 2-16:1), mitochondrial membrane, EC 3.1.3.27
   3-(3-sn-phosphatidyl)-sn-glycerol 1-phosphate (1-16:1, 2-16:1) + H2O -> 2 H+ + phosphate + phosphatidylglycerol (1-16:1, 2-16:1)  (mitochondrial membrane)
   Genes: GEP4 [YHR100C]
   Evidence: PMID 22345606
   Note: model.S(1588,1235) curated (PR #222)

40. CL synthase (1-16:0, 2-16:1, 3-16:1, 4-16:1), mitochondrial membrane, EC 2.7.8.41
   CDP-diacylglycerol (1-16:0, 2-16:1) + phosphatidylglycerol (1-16:1, 2-16:1) -> 2 H+ + CMP + cardiolipin (1-16:0, 2-16:1, 3-16:1, 4-16:1)  (mitochondrial membrane)
   Genes: CRD1 [YDL142C]
   Evidence: PMID 22345606
   Note: model.S(1588,1241) curated (PR #222)

41. CL synthase (1-16:1, 2-16:1, 3-16:1, 4-16:1), mitochondrial membrane, EC 2.7.8.41
   CDP-diacylglycerol (1-16:1, 2-16:1) + phosphatidylglycerol (1-16:1, 2-16:1) -> 2 H+ + CMP + cardiolipin (1-16:1, 2-16:1, 3-16:1, 4-16:1)  (mitochondrial membrane)
   Genes: CRD1 [YDL142C]
   Evidence: PMID 22345606
   Note: model.S(1588,1247) curated (PR #222)

42. CL synthase (1-18:0, 2-16:1, 3-16:1, 4-16:1), mitochondrial membrane, EC 2.7.8.41
   CDP-diacylglycerol (1-18:0, 2-16:1) + phosphatidylglycerol (1-16:1, 2-16:1) -> 2 H+ + CMP + cardiolipin (1-18:0, 2-16:1, 3-16:1, 4-16:1)  (mitochondrial membrane)
   Genes: CRD1 [YDL142C]
   Evidence: PMID 22345606
   Note: model.S(1588,1253) curated (PR #222)

43. CL synthase (1-18:1, 2-16:1, 3-16:1, 4-16:1), mitochondrial membrane, EC 2.7.8.41
   CDP-diacylglycerol (1-18:1, 2-16:1) + phosphatidylglycerol (1-16:1, 2-16:1) -> 2 H+ + CMP + cardiolipin (1-18:1, 2-16:1, 3-16:1, 4-16:1)  (mitochondrial membrane)
   Genes: CRD1 [YDL142C]
   Evidence: PMID 22345606
   Note: model.S(1588,1259) curated (PR #222)

44. CL synthase (1-16:0, 2-18:1, 3-16:1, 4-16:1), mitochondrial membrane, EC 2.7.8.41
   CDP-diacylglycerol (1-16:0, 2-18:1) + phosphatidylglycerol (1-16:1, 2-16:1) -> 2 H+ + CMP + cardiolipin (1-16:0, 2-18:1, 3-16:1, 4-16:1)  (mitochondrial membrane)
   Genes: CRD1 [YDL142C]
   Evidence: PMID 22345606
   Note: model.S(1588,1265) curated (PR #222)

45. CL synthase (1-16:1, 2-18:1, 3-16:1, 4-16:1), mitochondrial membrane, EC 2.7.8.41
   CDP-diacylglycerol (1-16:1, 2-18:1) + phosphatidylglycerol (1-16:1, 2-16:1) -> 2 H+ + CMP + cardiolipin (1-16:1, 2-18:1, 3-16:1, 4-16:1)  (mitochondrial membrane)
   Genes: CRD1 [YDL142C]
   Evidence: PMID 22345606
   Note: model.S(1588,1271) curated (PR #222)

46. phosphatidylglycerolphosphate synthase (1-18:0, 2-16:1), mitochondrial membrane, EC 2.7.8.5
   CDP-diacylglycerol (1-18:0, 2-16:1) + glycerol 3-phosphate -> CMP + 3-(3-sn-phosphatidyl)-sn-glycerol 1-phosphate (1-18:0, 2-16:1)  (mitochondrial membrane)
   Genes: PGS1 [YCL004W]
   Evidence: PMID 22345606
   Note: model.S(1588,1230) curated (PR #222)

47. PGP phosphatase (1-18:0, 2-16:1), mitochondrial membrane, EC 3.1.3.27
   3-(3-sn-phosphatidyl)-sn-glycerol 1-phosphate (1-18:0, 2-16:1) + H2O -> 2 H+ + phosphate + phosphatidylglycerol (1-18:0, 2-16:1)  (mitochondrial membrane)
   Genes: GEP4 [YHR100C]
   Evidence: PMID 22345606
   Note: model.S(1588,1236) curated (PR #222)

48. CL synthase (1-16:0, 2-16:1, 3-18:0, 4-16:1), mitochondrial membrane, EC 2.7.8.41
   CDP-diacylglycerol (1-16:0, 2-16:1) + phosphatidylglycerol (1-18:0, 2-16:1) -> 2 H+ + CMP + cardiolipin (1-16:0, 2-16:1, 3-18:0, 4-16:1)  (mitochondrial membrane)
   Genes: CRD1 [YDL142C]
   Evidence: PMID 22345606
   Note: model.S(1588,1242) curated (PR #222)

49. CL synthase (1-16:1, 2-16:1, 3-18:0, 4-16:1), mitochondrial membrane, EC 2.7.8.41
   CDP-diacylglycerol (1-16:1, 2-16:1) + phosphatidylglycerol (1-18:0, 2-16:1) -> 2 H+ + CMP + cardiolipin (1-16:1, 2-16:1, 3-18:0, 4-16:1)  (mitochondrial membrane)
   Genes: CRD1 [YDL142C]
   Evidence: PMID 22345606
   Note: model.S(1588,1248) curated (PR #222)

50. CL synthase (1-18:0, 2-16:1, 3-18:0, 4-16:1), mitochondrial membrane, EC 2.7.8.41
   CDP-diacylglycerol (1-18:0, 2-16:1) + phosphatidylglycerol (1-18:0, 2-16:1) -> 2 H+ + CMP + cardiolipin (1-18:0, 2-16:1, 3-18:0, 4-16:1)  (mitochondrial membrane)
   Genes: CRD1 [YDL142C]
   Evidence: PMID 22345606
   Note: model.S(1588,1254) curated (PR #222)

51. CL synthase (1-18:1, 2-16:1, 3-18:0, 4-16:1), mitochondrial membrane, EC 2.7.8.41
   CDP-diacylglycerol (1-18:1, 2-16:1) + phosphatidylglycerol (1-18:0, 2-16:1) -> 2 H+ + CMP + cardiolipin (1-18:1, 2-16:1, 3-18:0, 4-16:1)  (mitochondrial membrane)
   Genes: CRD1 [YDL142C]
   Evidence: PMID 22345606
   Note: model.S(1588,1260) curated (PR #222)

52. CL synthase (1-16:0, 2-18:1, 3-18:0, 4-16:1), mitochondrial membrane, EC 2.7.8.41
   CDP-diacylglycerol (1-16:0, 2-18:1) + phosphatidylglycerol (1-18:0, 2-16:1) -> 2 H+ + CMP + cardiolipin (1-16:0, 2-18:1, 3-18:0, 4-16:1)  (mitochondrial membrane)
   Genes: CRD1 [YDL142C]
   Evidence: PMID 22345606
   Note: model.S(1588,1266) curated (PR #222)

53. CL synthase (1-16:1, 2-18:1, 3-18:0, 4-16:1), mitochondrial membrane, EC 2.7.8.41
   CDP-diacylglycerol (1-16:1, 2-18:1) + phosphatidylglycerol (1-18:0, 2-16:1) -> 2 H+ + CMP + cardiolipin (1-16:1, 2-18:1, 3-18:0, 4-16:1)  (mitochondrial membrane)
   Genes: CRD1 [YDL142C]
   Evidence: PMID 22345606
   Note: model.S(1588,1272) curated (PR #222)

54. phosphatidylglycerolphosphate synthase (1-18:1, 2-16:1), mitochondrial membrane, EC 2.7.8.5
   CDP-diacylglycerol (1-18:1, 2-16:1) + glycerol 3-phosphate -> CMP + 3-(3-sn-phosphatidyl)-sn-glycerol 1-phosphate (1-18:1, 2-16:1)  (mitochondrial membrane)
   Genes: PGS1 [YCL004W]
   Evidence: PMID 22345606
   Note: model.S(1588,1231) curated (PR #222)

55. PGP phosphatase (1-18:1, 2-16:1), mitochondrial membrane, EC 3.1.3.27
   3-(3-sn-phosphatidyl)-sn-glycerol 1-phosphate (1-18:1, 2-16:1) + H2O -> 2 H+ + phosphate + phosphatidylglycerol (1-18:1, 2-16:1)  (mitochondrial membrane)
   Genes: GEP4 [YHR100C]
   Evidence: PMID 22345606
   Note: model.S(1588,1237) curated (PR #222)

56. CL synthase (1-16:0, 2-16:1, 3-18:1, 4-16:1), mitochondrial membrane, EC 2.7.8.41
   CDP-diacylglycerol (1-16:0, 2-16:1) + phosphatidylglycerol (1-18:1, 2-16:1) -> 2 H+ + CMP + cardiolipin (1-16:0, 2-16:1, 3-18:1, 4-16:1)  (mitochondrial membrane)
   Genes: CRD1 [YDL142C]
   Evidence: PMID 22345606
   Note: model.S(1588,1243) curated (PR #222)

57. CL synthase (1-16:1, 2-16:1, 3-18:1, 4-16:1), mitochondrial membrane, EC 2.7.8.41
   CDP-diacylglycerol (1-16:1, 2-16:1) + phosphatidylglycerol (1-18:1, 2-16:1) -> 2 H+ + CMP + cardiolipin (1-16:1, 2-16:1, 3-18:1, 4-16:1)  (mitochondrial membrane)
   Genes: CRD1 [YDL142C]
   Evidence: PMID 22345606
   Note: model.S(1588,1249) curated (PR #222)

58. CL synthase (1-18:0, 2-16:1, 3-18:1, 4-16:1), mitochondrial membrane, EC 2.7.8.41
   CDP-diacylglycerol (1-18:0, 2-16:1) + phosphatidylglycerol (1-18:1, 2-16:1) -> 2 H+ + CMP + cardiolipin (1-18:0, 2-16:1, 3-18:1, 4-16:1)  (mitochondrial membrane)
   Genes: CRD1 [YDL142C]
   Evidence: PMID 22345606
   Note: model.S(1588,1255) curated (PR #222)

59. CL synthase (1-18:1, 2-16:1, 3-18:1, 4-16:1), mitochondrial membrane, EC 2.7.8.41
   CDP-diacylglycerol (1-18:1, 2-16:1) + phosphatidylglycerol (1-18:1, 2-16:1) -> 2 H+ + CMP + cardiolipin (1-18:1, 2-16:1, 3-18:1, 4-16:1)  (mitochondrial membrane)
   Genes: CRD1 [YDL142C]
   Evidence: PMID 22345606
   Note: model.S(1588,1261) curated (PR #222)

60. CL synthase (1-16:0, 2-18:1, 3-18:1, 4-16:1), mitochondrial membrane, EC 2.7.8.41
   CDP-diacylglycerol (1-16:0, 2-18:1) + phosphatidylglycerol (1-18:1, 2-16:1) -> 2 H+ + CMP + cardiolipin (1-16:0, 2-18:1, 3-18:1, 4-16:1)  (mitochondrial membrane)
   Genes: CRD1 [YDL142C]
   Evidence: PMID 22345606
   Note: model.S(1588,1267) curated (PR #222)

61. CL synthase (1-16:1, 2-18:1, 3-18:1, 4-16:1), mitochondrial membrane, EC 2.7.8.41
   CDP-diacylglycerol (1-16:1, 2-18:1) + phosphatidylglycerol (1-18:1, 2-16:1) -> 2 H+ + CMP + cardiolipin (1-16:1, 2-18:1, 3-18:1, 4-16:1)  (mitochondrial membrane)
   Genes: CRD1 [YDL142C]
   Evidence: PMID 22345606
   Note: model.S(1588,1273) curated (PR #222)

62. phosphatidylglycerolphosphate synthase (1-16:0, 2-18:1), mitochondrial membrane, EC 2.7.8.5
   CDP-diacylglycerol (1-16:0, 2-18:1) + glycerol 3-phosphate -> CMP + 3-(3-sn-phosphatidyl)-sn-glycerol 1-phosphate (1-16:0, 2-18:1)  (mitochondrial membrane)
   Genes: PGS1 [YCL004W]
   Evidence: PMID 22345606
   Note: model.S(1588,1232) curated (PR #222)

63. PGP phosphatase (1-16:0, 2-18:1), mitochondrial membrane, EC 3.1.3.27
   3-(3-sn-phosphatidyl)-sn-glycerol 1-phosphate (1-16:0, 2-18:1) + H2O -> 2 H+ + phosphate + phosphatidylglycerol (1-16:0, 2-18:1)  (mitochondrial membrane)
   Genes: GEP4 [YHR100C]
   Evidence: PMID 22345606
   Note: model.S(1588,1238) curated (PR #222)

64. CL synthase (1-16:0, 2-16:1, 3-16:0, 4-18:1), mitochondrial membrane, EC 2.7.8.41
   CDP-diacylglycerol (1-16:0, 2-16:1) + phosphatidylglycerol (1-16:0, 2-18:1) -> 2 H+ + CMP + cardiolipin (1-16:0, 2-16:1, 3-16:0, 4-18:1)  (mitochondrial membrane)
   Genes: CRD1 [YDL142C]
   Evidence: PMID 22345606
   Note: model.S(1588,1244) curated (PR #222)

65. CL synthase (1-16:1, 2-16:1, 3-16:0, 4-18:1), mitochondrial membrane, EC 2.7.8.41
   CDP-diacylglycerol (1-16:1, 2-16:1) + phosphatidylglycerol (1-16:0, 2-18:1) -> 2 H+ + CMP + cardiolipin (1-16:1, 2-16:1, 3-16:0, 4-18:1)  (mitochondrial membrane)
   Genes: CRD1 [YDL142C]
   Evidence: PMID 22345606
   Note: model.S(1588,1250) curated (PR #222)

66. CL synthase (1-18:0, 2-16:1, 3-16:0, 4-18:1), mitochondrial membrane, EC 2.7.8.41
   CDP-diacylglycerol (1-18:0, 2-16:1) + phosphatidylglycerol (1-16:0, 2-18:1) -> 2 H+ + CMP + cardiolipin (1-18:0, 2-16:1, 3-16:0, 4-18:1)  (mitochondrial membrane)
   Genes: CRD1 [YDL142C]
   Evidence: PMID 22345606
   Note: model.S(1588,1256) curated (PR #222)

67. CL synthase (1-18:1, 2-16:1, 3-16:0, 4-18:1), mitochondrial membrane, EC 2.7.8.41
   CDP-diacylglycerol (1-18:1, 2-16:1) + phosphatidylglycerol (1-16:0, 2-18:1) -> 2 H+ + CMP + cardiolipin (1-18:1, 2-16:1, 3-16:0, 4-18:1)  (mitochondrial membrane)
   Genes: CRD1 [YDL142C]
   Evidence: PMID 22345606
   Note: model.S(1588,1262) curated (PR #222)

68. CL synthase (1-16:0, 2-18:1, 3-16:0, 4-18:1), mitochondrial membrane, EC 2.7.8.41
   CDP-diacylglycerol (1-16:0, 2-18:1) + phosphatidylglycerol (1-16:0, 2-18:1) -> 2 H+ + CMP + cardiolipin (1-16:0, 2-18:1, 3-16:0, 4-18:1)  (mitochondrial membrane)
   Genes: CRD1 [YDL142C]
   Evidence: PMID 22345606
   Note: model.S(1588,1268) curated (PR #222)

69. CL synthase (1-16:1, 2-18:1, 3-16:0, 4-18:1), mitochondrial membrane, EC 2.7.8.41
   CDP-diacylglycerol (1-16:1, 2-18:1) + phosphatidylglycerol (1-16:0, 2-18:1) -> 2 H+ + CMP + cardiolipin (1-16:1, 2-18:1, 3-16:0, 4-18:1)  (mitochondrial membrane)
   Genes: CRD1 [YDL142C]
   Evidence: PMID 22345606
   Note: model.S(1588,1274) curated (PR #222)

70. phosphatidylglycerolphosphate synthase (1-16:1, 2-18:1), mitochondrial membrane, EC 2.7.8.5
   CDP-diacylglycerol (1-16:1, 2-18:1) + glycerol 3-phosphate -> CMP + 3-(3-sn-phosphatidyl)-sn-glycerol 1-phosphate (1-16:1, 2-18:1)  (mitochondrial membrane)
   Genes: PGS1 [YCL004W]
   Evidence: PMID 22345606
   Note: model.S(1588,1233) curated (PR #222)

Subsystem: Glycerophospholipid metabolism